EMBL GEMs Dechlorosoma suillum PS, a genome-scale metabolic model of Dechlorosoma suillum PS: subsystems with one or two reactions
The model file names no subsystems; reactions are grouped by the subsystem or pathway that their identifiers have in BiGG, VMH, KEGG or MetaCyc, so a group may be only a fragment of its pathway.

Ubiquinone and other terpenoid-quinone biosynthesis
1. 2 succinyl 6 hydroxy 2 4 cyclohexadiene 1 carboxylate synthase (2S6HCCi), EC 2.2.1.9, 2.5.1.64, 4.1.1.71
   2-Oxoglutarate + H+ + Isochorismate → 2-Succinyl-6-hydroxy-2,4-cyclohexadiene-1-carboxylate + CO2 + Pyruvate  (cytosol)
   Genes: WP_014237938.1

Benzoate degradation
1. 3-oxoadipyl-CoA thiolase (3OXCOAT), EC 2.3.1.174
   CoA + 3-Oxoadipyl-CoA → Acetyl-CoA + Succinyl-CoA  (cytosol)
   Genes: WP_014235445.1 or WP_014238251.1

Urea cycle and metabolism of amino groups
1. 4-Aminobutyraldehyde:NAD+ oxidoreductase (4ABUTD), EC 1.2.1.3
   4-Aminobutanal + H2O + NADP+ → 4-Aminobutanoate + 2 H+ + NADPH  (cytosol)
   Genes: WP_014236560.1

Tyrosine metabolism
1. 4 carboxy 2 hydroxymuconate 6 semialdehyde dehydrogenase (4C2HM6SADH), EC 1.2.1.60
   H2O + NAD+ + 2-Hydroxy-5-carboxymethylmuconate-Semialdehyde → 2 H+ + NADH + 5-Carboxymethyl-2-hydroxymuconate  (cytosol)
2. 2-hydroxyhepta-2,4-diene-1,7-dioate isomerase (HHDDI)
   2-Hydroxyhepta-2-4-dienedioate ⇌ 2-Oxohept-3-ene-1,7-dioate  (cytosol)
   Genes: WP_014236524.1

Aminosugars metabolism
1. Phosphoacetylglucosamine mutase (ACGAMPM), EC 5.4.2.3
   N-Acetyl-D-glucosamine 6-phosphate ⇌ N-Acetyl-D-glucosamine 1-phosphate  (cytosol)

Fatty Acid Degradation
1. Acyl-CoA dehydrogenase (hexanoyl-CoA) (ACOAD2), EC 1.3.1.44
   H+ + Trans-Hex-2-enoyl-CoA + NADH → Hexanoyl-CoA (n-C6:0CoA) + NAD+  (cytosol)
   Genes: WP_014235446.1
2. Fatty acid  CoA ligase  tetradecanoate (FACOAL140)
   ATP + CoA + Tetradecanoate (n-C14:0) → AMP + Diphosphate + Tetradecanoyl-CoA (n-C14:0CoA)  (cytosol)
   Genes: WP_014237136.1

Propanoate metabolism
1. Acetyl-CoA synthase (propionate) (ACS2), EC 6.2.1.17
   ATP + CoA + Propionate (n-C3:0) → AMP + Propanoyl-CoA + Diphosphate  (cytosol)
   Genes: WP_014237247.1 or WP_014237352.1

Pyruvate Met
1. Acylphosphatase (2) (ACYP_2), EC 3.6.1.7
   Acetyl phosphate + H2O → Acetate + H+ + Phosphate  (cytosol)
   Genes: WP_014236352.1

Nucleotides and nucleic acids
1. Deoxycytidine kinase (ADADir), EC 2.7.1.145, 2.7.1.213, 2.7.1.74
   ATP + Deoxycytidine → ADP + DCMP + H+  (cytosol)
2. Deoxyinosine kinase (DINSK)
   ATP + Deoxyinosine → ADP + DIMP  (cytosol)
   Genes: WP_014236568.1

Purine synthesis
1. Adenosine kinase (ADNK3)
   Adenosine + GTP → AMP + GDP + H+  (cytosol)
   Genes: WP_014235509.1
2. Adenosine kinase (ADNK4)
   Adenosine + DGTP → AMP + DGDP + H+  (cytosol)
   Genes: WP_014235509.1

Coenzymes and prosthetic groups
1. 4 amino 5 hydroxymethyl 2 methylpyrimidine synthetase (AHMMPS_1)
   5-amino-1-(5-phospho-D-ribosyl)imidazole + H2O → 4-Amino-5-hydroxymethyl-2-methylpyrimidine + Glycolaldehyde + 0.5 O2 + Phosphate  (cytosol)

Purine metabolism (De novo)
1. Phosphoribosylaminoimidazole carboxylase  ATP dependent (AIRC1)
   5-amino-1-(5-phospho-D-ribosyl)imidazole + ATP + CO2 + H2O → 5-amino-1-(5-phospho-D-ribosyl)imidazole-4-carboxylate + ADP + 2 H+ + Phosphate  (cytosol)
   Genes: WP_014235216.1 and WP_014235217.1

TCA cycle
1. Pyruvate dehydrogenase (dihydrolipoamide dehydrogenase) reversible (PDHcr), EC 1.8.1.4
   NAD+ + Dihydrolipoamide → H+ + NADH + Lipoamide  (cytosol)
   Genes: WP_014237276.1
2. Oxoglutarate dehydrogenase (lipoamide) (AKGDa), EC 1.2.4.2
   2-Oxoglutarate + H+ + Lipoamide ⇌ CO2 + S Succinyldihydrolipoamide  (cytosol)
   Genes: WP_014237274.1

Stickland Reaction
1. D-alanine transaminase (ALATA_D), EC 2.6.1.21
   2-Oxoglutarate + D-Alanine ⇌ D-Glutamate + Pyruvate  (cytosol)
   Genes: WP_014236007.1

Redox Metabolism
1. Aldehyde dehydrogenase  formaldehyde  NAD (ALDD1), EC 1.2.1.46
   Formaldehyde + H2O + NAD+ → Formate + 2 H+ + NADH  (cytosol)
   Genes: WP_014235230.1

Carbohydrates and related molecules
1. Aldehyde dehydrogenase  propanal  NAD (ALDD3)
   H2O + NAD+ + Propanal → 2 H+ + NADH + Propionate (n-C3:0)  (cytosol)
   Genes: WP_014235230.1
2. Methyl cis aconitase (MCA)
   2-Methylcitrate ⇌ Methylisocitrate  (cytosol)

Ubiquinone Biosynthesis
1. S-adenosylmethione:2-demthylmenaquinone methyltransferase (menaquinone 8) (AMMQT8)
   2-Demethylmenaquinone 8 + S-Adenosyl-L-methionine + H+ → S-Adenosyl-L-homocysteine + Menaquinol 8  (cytosol)
   Genes: WP_014235345.1

Cellulose Metabolism
1. Cellobiose phosphorylase (CEPA), EC 2.4.1.20
   Phosphate + Cellobiose ⇌ D-Glucose 1-phosphate + D-Glucose  (cytosol)

Nucleotide Metabolism
1. CTP synthase  NH3 (CTPS1), EC 6.3.4.2
   ATP + Ammonium + UTP → ADP + CTP + 2 H+ + Phosphate  (cytosol)
   Genes: WP_014237368.1

cyanophycin metabolism
1. Cyanophycinase (CYPHYC)
   2 H2O + Cyanophycin (multi-Larginyl-poli [L--aspartic acid]) polimer (n+2) → L-Arginine + L-Aspartate + Cyanophycin (multi-Larginyl-poli [L--aspartic acid]) polimer (n)  (cytosol)
2. Cyanophycin sinthetase (CYPHYS)
   L-Arginine + L-Aspartate + 2 ATP + Cyanophycin (multi-Larginyl-poli [L--aspartic acid]) polimer (n) → 2 ADP + 2 H+ + 2 Phosphate + Cyanophycin (multi-Larginyl-poli [L--aspartic acid]) polimer (n+2)  (cytosol)
   Genes: WP_014237778.1

Glycine, serine and threonine metabolism
1. L-cysteine (CYS), EC 4.2.1.22
   Hydrogen sulfide + L-Serine → L-Cysteine + H2O  (cytosol)
   Genes: WP_014237110.1

Purine metabolism
1. Deoxyadenosine kinase (DADNK), EC 2.7.1.76
   ATP + Deoxyadenosine → ADP + DAMP + H+  (cytosol)
2. Deoxyguanosine kinase (DGNSK), EC 2.7.1.113, 2.7.1.145, 2.7.1.74
   ATP + Deoxyguanosine → ADP + DGMP + H+  (cytosol)
   Genes: WP_014236568.1

Pyrimidine metabolism
1. DCMP deaminase (DCMPDA), EC 3.5.4.12
   DCMP + H+ + H2O ⇌ DUMP + Ammonium  (cytosol)
2. DCTP deaminase (DCTPD2), EC 3.5.4.13
   CTP + H+ + H2O → Ammonium + UTP  (cytosol)
   Genes: WP_014236347.1

Folate biosynthesis
1. Dihydroneopterin aldolase (DHNPA_1)
   Dihydroneopterin → Glycolaldehyde + 2 Amino 4 hydroxy 6 hydroxymethyl 7 8 dihydropteridine  (cytosol)
2. Dihydropteroate synthase (DHPS)
   4-Aminobenzoate + 2 Amino 4 hydroxy 6 hydroxymethyl 7 8 dihydropteridine → Dihydropteroate + H2O  (cytosol)
   Genes: WP_014238072.1

Riboflavin metabolism
1. GTP cyclohydrolase II (GTPCII)
   GTP + 3 H2O → Formate + 2 H+ + Diphosphate + 2 5 Diamino 6 hydroxy 4 5 phosphoribosylamino pyrimidine  (cytosol)
   Genes: WP_014235825.1 or WP_014235827.1
2. Diaminohydroxyphosphoribosylaminopyrimidine deaminase (DHPPDA)
   H+ + H2O + 2 5 Diamino 6 hydroxy 4 5 phosphoribosylamino pyrimidine → 5-Amino-6-(5'-phosphoribosylamino)uracil + Ammonium  (cytosol)
   Genes: WP_014236368.1

Fructose and mannose metabolism
1. D Fructose 1 phosphate D glyceraldehyde 3 phosphate lyase (FBA2), EC 4.1.2.13
   D-Fructose 1-phosphate ⇌ Dihydroxyacetone phosphate + D-Glyceraldehyde  (cytosol)
   Genes: WP_014235177.1
2. Mannose 1 phosphate guanylyltransferase (MAN1PT), EC 2.7.7.13
   GTP + H+ + D-Mannose 1-phosphate → GDP-D-mannose + Diphosphate  (cytosol)
   Genes: WP_014236677.1

Phosphate and sulfur
1. FMN dependent monooxygenase  butanesulfonate (FDMO2_1)
   O2 + Butanesulfonate + Flavin mononucleotide reduced → Butanal + FMN + H+ + H2O + Sulfite  (cytosol)

Photosynthesis
1. Ferredoxin---NADP+ reductase (FNOR), EC 1.18.1.2
   H+ + NADP+ + 2 Reduced ferredoxin ⇌ NADPH + 2 Oxidized ferredoxin  (cytosol)

Glyoxylate and dicarboxylate metabolism
1. Glycolate oxidase (GLYCTO1), EC 1.1.3.15
   Glycolate + O2 → Glyoxylate + Hydrogen peroxide  (cytosol)
   Genes: WP_014238422.1 and WP_014238423.1 and WP_014238424.1
2. Glyoxylate oxidase (GLXO1)
   Glyoxylate + H2O + NAD+ → 2 H+ + NADH + Oxalate  (cytosol)
   Genes: WP_014235230.1 or WP_014236560.1

Glycerolipid metabolism
1. D-Glyceraldehyde dehydrogenase (GLYALDDr), EC 1.2.1.3
   D-Glyceraldehyde + H2O + NAD+ → (R)-Glycerate + 2 H+ + NADH  (cytosol)
   Genes: WP_014235230.1 or WP_014236560.1

Glutathione metabolism
1. Glutathione peridoxase (GTHPi), EC 1.11.1.9
   2 Reduced glutathione + Hydrogen peroxide → Oxidized glutathione + 2 H2O  (cytosol)
   Genes: WP_014235377.1 or WP_014236222.1
2. Glutathione hydralase (periplasmic) (GTHRDH_syn), EC 3.4.19, 3.4.19.13
   Reduced glutathione + H2O → Cys-Gly + L-Glutamate  (cytosol)

Butanoate metabolism
1. HCO3 equilibration reaction (HCO3E), EC 4.2.1.1
   CO2 + H2O ⇌ H+ + Bicarbonate  (cytosol)
   Genes: WP_014235906.1 or WP_014238285.1 (can also be spontaneous)

Terpenoid backbone biosynthesis
1. Hydroxymethylglutaryl-CoA lyase (HMGL), EC 4.1.3.4
   Hydroxymethylglutaryl CoA → Acetoacetate + Acetyl-CoA  (cytosol)
   Genes: WP_043797773.1

Central Metabolism
1. Inositol 2-dehydrogenase (INS2D), EC 1.1.1.18
   Myo-Inositol + NAD+ → H+ + NADH + 2-Inosose  (cytosol)
   Genes: WP_014235204.1
2. 3-oxoacid CoA-transferase (Succinyl-CoA: acetoacetate) (OCOAT1), EC 2.8.3.5
   Acetoacetate + Succinyl-CoA → Acetoacetyl-CoA + Succinate  (cytosol)
   Genes: WP_014237181.1 or WP_014238458.1

Polyprenyl Metabolism
1. 2C-methyl-D-erythritol 2,4 cyclodiphosphate dehydratase (MECDPDH)
   2-C-methyl-D-erythritol 2,4-cyclodiphosphate + H+ → 1-hydroxy-2-methyl-2-(E)-butenyl 4-diphosphate + H2O  (cytosol)
   Genes: WP_014238154.1

1 2 Propanediol Catabolism
1. Methylmalonate-semialdehyde dehydrogenase (propanol) (MMSAD2), EC 1.2.1.87
   CoA + NAD+ + Propanal ⇌ H+ + NADH + Propanoyl-CoA  (cytosol)

NAD Metabolism
1. Nicotinate-mononucleotide adenylyltransferase (NADS2), EC 6.3.5.1
   ATP + Deamino-NAD+ + L-Glutamine + H2O → AMP + L-Glutamate + H+ + NAD+ + Diphosphate  (cytosol)
   Genes: WP_014236772.1
2. Purine nucleoside phosphorylase (PNP), EC 2.4.2.1
   Phosphate + N Ribosylnicotinamide C11H15N2O5 ⇌ H+ + Nicotinamide + Alpha-D-Ribose 1-phosphate  (cytosol)

Biomass and maintenance functions
1. Nucleoside-triphosphatase (ATP) (NTP1), EC 3.6.4.9
   ATP + H2O → ADP + H+ + Phosphate  (cytosol)
   Genes: WP_014238073.1 or WP_014238095.1 or WP_014238237.1
2. ATP maintenance requirement (ATPM), EC 3.6.1.15, 3.6.1.3, 3.6.1.5
   ATP + H2O → ADP + H+ + Phosphate  (cytosol)
   Genes: none (spontaneous)

Nitrite metabolism
1. NTRARz
   Nitrate + Reduced thioredoxin → H2O + Nitrite + Oxidized thioredoxin  (cytosol)
   Genes: WP_014236354.1

Gluconeogenesis
1. Pyruvate dehydrogenase (lipoamide) (PDHa), EC 1.2.4.1
   H+ + Pyruvate + Lipoamide → CO2 + S-Acetyldihydrolipoamide  (cytosol)
   Genes: WP_014236666.1
2. Pyruvate dehydrogenase (dihydrolipoamide) reversible (PDHbr), EC 2.3.1.12
   CoA + S-Acetyldihydrolipoamide ⇌ Acetyl-CoA + Dihydrolipoamide  (cytosol)
   Genes: WP_014236665.1

Fatty Acid Metabolism
1. PLCD
   H2O + Phosphatidyl 1D myo inositol → 1,2-Diacyl-sn-glycerol (dihexadecanoyl, n-C16:0) + H+ + 1D-myo-Inositol 1-phosphate  (cytosol)

Respiration
1. Polyphosphate kinase (PPK2r)
   ATP + Diphosphate → ADP + Inorganic triphosphate  (cytosol)
   Genes: WP_014236657.1 or WP_014237834.1
2. Polyphosphate kinase (PPKr)
   ATP + Phosphate → ADP + Diphosphate  (cytosol)
   Genes: WP_014236657.1

Alternate Carbon source
1. Raffinose hydrolase (RAFHpp), EC 3.2.1.26
   H2O + Raffinose → D-Fructose + Melibiose  (periplasm)

Pentose and glucuronate interconversions
1. RBK Dr (RBK_Dr), EC 2.7.1.16, 2.7.1.47
   ATP + D-Ribulose → ADP + H+ + D-Ribulose 5-phosphate  (cytosol)

Nucleotides
1. Sulfate adenylyltransferase (SADT), EC 2.7.7.4
   ATP + H+ + Sulfate → Adenosine 5'-phosphosulfate + Diphosphate  (cytosol)
   Genes: WP_014237052.1 and WP_014237053.1

Oxidoreduction of electron transfer metabolites
1. Succinyl-coA reductase (NADPH) (SSCOARy), EC 1.2.1.76
   H+ + NADPH + Succinyl-CoA ⇌ CoA + NADP+ + Succinic semialdehyde  (cytosol)
   Genes: WP_014235552.1

SUCC transport
1. Succinate transport via ABC system (SUCCabc)
   ATP [cytosol] + H2O [cytosol] + Succinate [extracellular space] → ADP [cytosol] + H+ [cytosol] + Phosphate [cytosol] + Succinate [cytosol]
   Genes: WP_014237566.1

Cofactor and Prosthetic Group Metabolism
1. Hydrogen peroxide reductase (thioredoxin) (THIORDXi), EC 1.11.1.16
   Hydrogen peroxide + Reduced thioredoxin → 2 H2O + Oxidized thioredoxin  (cytosol)
   Genes: (WP_014237889.1 and WP_014238229.1) or (WP_014237889.1 and WP_014238310.1)

Amino acids and related molecules
1. Tryptophanase  L cysteine (TRPAS1), EC 4.4.1.1, 4.4.1.28, 4.4.1.8
   L-Cysteine + H2O → H+ + Hydrogen sulfide + Ammonium + Pyruvate  (cytosol)
   Genes: WP_014237109.1

Tryptophan metabolism
1. Tryptophan transaminase (TRPTA), EC 2.6.1.27
   2-Oxoglutarate + L-Tryptophan ⇌ L-Glutamate + Indolepyruvate  (cytosol)
   Genes: WP_014235535.1 or WP_014236977.1 or WP_014237294.1 or WP_043798743.1